Bifidobacterium_35 (cgj-tang/MAMBO_MCMC_run): Lysine biosynthesis
Organism: an organism or community that the file does not name
9 reactions and 8 genes.
The model file names no subsystems; reactions are grouped by the subsystem or pathway that their identifiers have in BiGG, VMH, KEGG or MetaCyc, so a group may be only a fragment of its pathway.

1. N-Succinyl-LL-2,6-diaminoheptanedioate amidohydrolase (rxn01973_c0), EC 3.5.1.18
   H2O + N-Succinyl-L-2,6-diaminopimelate ⇌ Succinate + LL-2,6-Diaminopimelate  (cytosol_0)
   Genes: kb|g.26897.CDS.847

2. LL-2,6-Diaminoheptanedioate 2-epimerase (rxn01974_c0), EC 5.1.1.7
   LL-2,6-Diaminopimelate ⇌ meso-2,6-Diaminopimelate  (cytosol_0)
   Genes: kb|g.26897.CDS.442

3. meso-2,6-Diaminoheptanedioate carboxy-lyase (rxn00313_c0), EC 4.1.1.20
   H+ + meso-2,6-Diaminopimelate ⇌ CO2 + L-Lysine  (cytosol_0)
   Genes: kb|g.26897.CDS.1801

4. UDP-N-acetylmuramoyl-L-alanyl-D-glutamate:meso-2,6- (rxn02011_c0), EC 6.3.2.13
   ATP + meso-2,6-Diaminopimelate + UDP-N-acetylmuramoyl-L-alanyl-D-glutamate → ADP + Phosphate + H+ + UDP-N-acetylmuramoyl-L-alanyl-D-gamma-glutamyl-meso-2-6-diaminopimelate  (cytosol_0)
   Genes: unknown gene

5. UDP-N-acetylmuramoyl-L-alanyl-D-glutamyl-meso-2,6- (rxn03164_c0), EC 6.3.2.10, 6.3.2.15
   ATP + Ala-Ala + UDP-N-acetylmuramoyl-L-alanyl-D-gamma-glutamyl-meso-2-6-diaminopimelate → ADP + Phosphate + H+ + UDP-N-acetylmuramoyl-L-alanyl-D-glutamyl-6-carboxy-L-lysyl-D-alanyl- D-alanine  (cytosol_0)
   Genes: kb|g.26897.CDS.48

6. N6-Acetyl-LL-2,6-diaminoheptanedioate amidohydrolase (rxn01972_c0), EC 3.5.1.47
   H2O + N-acetyl-LL-2,6-diaminopimelate ⇌ Acetate + LL-2,6-Diaminopimelate  (cytosol_0)
   Genes: kb|g.26897.CDS.1642

7. N-Succinyl-L-2,6-diaminoheptanedioate:2-ocoglytarate (rxn03087_c0), EC 2.6.1.17
   2-Oxoglutarate + N-Succinyl-L-2,6-diaminopimelate ⇌ L-Glutamate + N-Succinyl-L-2-amino-6-oxopimelate  (cytosol_0)
   Genes: (kb|g.26897.CDS.1805) or (kb|g.26897.CDS.246)

8. Succinyl-CoA:2,3,4,5-tetrahydropyridine-2,6-dicarboxylate (rxn03031_c0), EC 2.3.1.117
   CoA + N-Succinyl-L-2-amino-6-oxopimelate → H2O + Succinyl-CoA + tetrahydrodipicolinate  (cytosol_0)
   Genes: kb|g.26897.CDS.922

9. rxn03012 (rxn03012_c0), EC 3.5.99.-
   L-2-Amino-6-oxopimelate → H2O + H+ + tetrahydrodipicolinate  (cytosol_0)
   Genes: unknown gene

Genes: kb|g.26897.CDS.48, kb|g.26897.CDS.442, kb|g.26897.CDS.847, kb|g.26897.CDS.1801, kb|g.26897.CDS.1642, kb|g.26897.CDS.922, kb|g.26897.CDS.1805, kb|g.26897.CDS.246